One carbon pool by folate in Streptococcus sobrinus
Subsystem of 1310.8 (emmamglass/Bacterial_Pathogens_GENRE_Database), a genome-scale metabolic model of Streptococcus sobrinus. It holds 14 reactions and 10 genes.
The model file names no subsystems; reactions are grouped by the subsystem or pathway that their identifiers have in BiGG, VMH, KEGG or MetaCyc, so a group may be only a fragment of its pathway.
Identifiers like rum:CK1_06990 are KEGG genes, often of other species, which seem to stand in for this genome's matching genes.

- ATP + 5-Formyltetrahydrofolate => ADP + Phosphate + 5-10-Methenyltetrahydrofolate in the cytosol. 5-Formyltetrahydrofolate Cyclo-Ligase (EC 6.3.3.2), encoded by rum:CK1_06990 or lcn:C270_04450 or ssob:DK181_10070.
- 10-Formyltetrahydrofolate + H+ <=> 5-10-Methenyltetrahydrofolate + H2O in the cytosol. Methenyltetrahydrofolate Cyclohydrolase (EC 3.5.4.9), encoded by ssob:DK181_08045.
- NADPH + 5-10-Methenyltetrahydrofolate <=> 5-10-Methylenetetrahydrofolate + NADP in the cytosol. Methylenetetrahydrofolate Dehydrogenase (Nadp+) (EC 1.5.1.5), encoded by ssob:DK181_08045.
- NADH + H+ + 5-10-Methylenetetrahydrofolate <=> NAD + 5-Methyltetrahydrofolate in the cytosol. 5-Methyltetrahydrofolate:Nad+ Oxidoreductase (EC 1.5.1.20), encoded by sags:SaSA20_1663.
- NADPH + H+ + 5-10-Methylenetetrahydrofolate <=> NADP + 5-Methyltetrahydrofolate in the cytosol. 5,10-methylenetetrahydrofolate reductase (FADH)-(NADP) (EC 1.5.1.20), encoded by sags:SaSA20_1663.
- N-Formyl-GAR + 2 H+ + Tetrahydrofolate <=> GAR + H2O + 5-10-Methenyltetrahydrofolate in the cytosol. N2-Formyl-N1-(5-phospho-D-ribosyl)glycinamide formyltransferase (EC 2.1.2.2), encoded by ssob:DK181_00310.
- 10-Formyltetrahydrofolate + L-Methionyl-tRNA <=> N-Formylmethionyl-tRNA + H+ + Tetrahydrofolate in the cytosol. 10-Formyltetrahydrofolate:L-methionyl-tRNA N-formyltransferase (EC 2.1.2.9), encoded by ssob:DK181_08910 or eat:EAT1b_2867.
- ATP + Formate + Tetrahydrofolate <=> ADP + Phosphate + 10-Formyltetrahydrofolate in the cytosol. Formate--Tetrahydrofolate Ligase (EC 6.3.4.3), encoded by ssob:DK181_06190.
- Folate + 2 NADPH + 2 H+ <=> 2 NADP + Tetrahydrofolate in the cytosol. 5,6,7,8-Tetrahydrofolate:Nadp+ Oxidoreductase (EC 1.5.1.3), encoded by ssob:DK181_05740.
- NADP + Tetrahydrofolate <=> NADPH + H+ + Dihydrofolate in the cytosol. 5,6,7,8-tetrahydrofolate:NADP+ oxidoreductase (EC 1.5.1.3), encoded by ssob:DK181_05740.
- NAD + Dihydrofolate <=> NADH + H+ + Folate in the cytosol. Dihydrofolate:NAD+ oxidoreductase (EC 1.5.1.3), encoded by ssob:DK181_05740.
- 2 NAD + Tetrahydrofolate <=> 2 NADH + 2 H+ + Folate in the cytosol. 5,6,7,8-Tetrahydrofolate:NAD+ oxidoreductase (EC 1.5.1.3), encoded by ssob:DK181_05740.
- NADP + Dihydrofolate <=> NADPH + H+ + Folate in the cytosol. Dihydrofolate:NADP+ oxidoreductase (EC 1.5.1.3), encoded by ssob:DK181_05740.
- NADH + H+ + Dihydrofolate <=> NAD + Tetrahydrofolate in the cytosol. 5,6,7,8-Tetrahydrofolate:NAD+ oxidoreductase (EC 1.5.1.3), encoded by ssob:DK181_05740.